AGORA 1.03 Butyricicoccus pullicaecorum 1.2: Valine, leucine, and isoleucine metabolism
Organism: Butyricicoccus pullicaecorum 1.2
25 reactions and 17 genes.

- (R)-2,3-Dihydroxy-3-methylbutanoate => 3-methyl-2-oxobutanoate + H2O in the cytosol. dihydroxy-acid dehydratase (2,3-dihydroxy-3-methylbutanoate) (EC 4.2.1.9), encoded by 1203606.4.peg.1902.
- 3-Carboxy-3-hydroxy-4-methylpentanoate + CoA + H+ <=> 3-methyl-2-oxobutanoate + Acetyl-CoA + H2O in the cytosol. 3-methyl-2-oxobutanoate synthase, encoded by 1203606.4.peg.384.
- 3-methyl-2-oxobutanoate + CoA + NAD+ => CO2 + isobutyryl-CoA(4-) + NADH in the cytosol. 2-oxoisovalerate dehydrogenase (acylating; 3-methyl-2-oxobutanoate) (EC 1.2.1.25), no gene assigned.
- 2 isobutyryl-CoA(4-) + O2 => 2 2-Methylprop-2-enoyl-CoA + 2 H2O in the cytosol. acyl-CoA dehydrogenase (Isobutiryl-CoA) (EC 1.3.99.2), encoded by g.31101.CDS.527 or g.31101.CDS.2644 or g.31101.CDS.782.
- 2-Oxoglutarate + L-valine <=> 3-methyl-2-oxobutanoate + L-glutamate(1-) in the cytosol. Valine Transaminase (EC 2.6.1.42, 2.6.1.6), encoded by 1203606.4.peg.2109.
- 2-Oxoglutarate + L-isoleucine <=> 3-methyl-2-oxopentanoate + L-glutamate(1-) in the cytosol. Isoleucine Transaminase (EC 2.6.1.42), encoded by 1203606.4.peg.2109.
- 3-methyl-2-oxopentanoate + CoA + NAD+ => 2-methylbutanoyl-CoA(4-) + CO2 + NADH in the cytosol. 2-oxoisovalerate dehydrogenase (acylating; 3-methyl-2-oxopentanoate) (EC 1.2.1, 1.2.1.25), encoded by unknown gene.
- 2 2-methylbutanoyl-CoA(4-) + O2 => 2 2-methylcrotonoyl-CoA(4-) + 2 H2O in the cytosol. (S)-2-methylbutanoyl-CoA:oxygen 2,3-oxidoreductase (EC 1.3.99.2), encoded by g.31101.CDS.527 or g.31101.CDS.2644 or g.31101.CDS.782.
- 2-Oxoglutarate + L-leucine <=> 4-methyl-2-oxopentanoate + L-glutamate(1-) in the cytosol. Leucine Transaminase (EC 2.6.1.42, 2.6.1.6, 2.6.1.67), encoded by 1203606.4.peg.2109.
- 4-methyl-2-oxopentanoate + CoA + NAD+ <=> CO2 + Isovaleryl-CoA + NADH in the cytosol. 2-oxoisovalerate dehydrogenase (acylating; 4-methyl-2-oxopentaoate) (EC 1.2.1, 1.2.1.25), encoded by unknown gene.
- 3-Carboxy-2-hydroxy-4-methylpentanoate + NAD+ <=> 3-Carboxy-4-methyl-2-oxopentanoate + H+ + NADH in the cytosol. 3-isopropylmalate dehydrogenase (EC 1.1.1.85), encoded by 1203606.4.peg.381.
- 3-Carboxy-4-methyl-2-oxopentanoate + H+ => 4-methyl-2-oxopentanoate + CO2 in the cytosol. 2-Oxo-4-methyl-3-carboxypentanoate decarboxylation (EC 1.1.1.85), encoded by g.31101.CDS.879.
- 3-Carboxy-2-hydroxy-4-methylpentanoate <=> 2-Isopropylmaleate + H2O in the cytosol. 3-isopropylmalate dehydratase (EC 4.2.1.33), encoded by 1203606.4.peg.382 or 1203606.4.peg.383.
- 2-Isopropylmaleate + H2O <=> 3-Carboxy-3-hydroxy-4-methylpentanoate in the cytosol. 2-isopropylmalate hydratase (EC 4.2.1.33), encoded by g.31101.CDS.342 or g.31101.CDS.446 or (g.31101.CDS.446 and g.31101.CDS.342).
- (R)-2,3-Dihydroxy-3-methylbutanoate + NADP+ <=> (S)-2-Acetolactate + H+ + NADPH in the cytosol. ketol-acid reductoisomerase (2,3-dihydroxy-3-methylbutanoate) (EC 1.1.1.383, 1.1.1.86), encoded by 1203606.4.peg.1903.
- (S)-2-Acetolactate + Thiamine diphosphate <=> Hydroxy ethyl Thiamin diphosphate + pyruvate in the cytosol. 2-Acetolactate pyruvate-lyase (carboxylating) (EC 2.2.1.6), encoded by 1203606.4.peg.1904 or 1203606.4.peg.1905.
- 2-Oxobutanoate + Hydroxy ethyl Thiamin diphosphate <=> (S)-2-Aceto-2-hydroxybutanoate + Thiamine diphosphate in the cytosol. (S)-2-Aceto-2-hydroxybutanoate pyruvate-lyase (carboxylating), encoded by 1203606.4.peg.1904 or 1203606.4.peg.1905.
- (S)-2-Aceto-2-hydroxybutanoate <=> (R)-3-Hydroxy-3-methyl-2-oxopentanoate in the cytosol. (S)-2-Aceto-2-hydroxybutanoate isomerase, encoded by g.31101.CDS.1714 or g.31101.CDS.1714.
- (R)-2,3-Dihydroxy-3-methylpentanoate + NADP+ <=> (R)-3-Hydroxy-3-methyl-2-oxopentanoate + H+ + NADPH in the cytosol. (R)-2,3-Dihydroxy-3-methylpentanoate:NADP+ oxidoreductase, encoded by g.31101.CDS.1714 or g.31101.CDS.1714.
- (S)-2-Aceto-2-hydroxybutanoate + H+ + NADPH <=> (R)-2,3-Dihydroxy-3-methylpentanoate + NADP+ in the cytosol. ketol-acid reductoisomerase (2-Acetolactate) (EC 1.1.1.86), encoded by 1203606.4.peg.1903.
- (R)-2,3-Dihydroxy-3-methylpentanoate => 3-methyl-2-oxopentanoate + H2O in the cytosol. Dihydroxy-acid dehydratase (2,3-dihydroxy-3-methylpentanoate) (EC 4.2.1.9), encoded by 1203606.4.peg.1902.
- H+ + pyruvate + Thiamine diphosphate => CO2 + Hydroxy ethyl Thiamin diphosphate in the cytosol. pyruvatethiamin diphosphate acetaldehydetransferase, encoded by 1203606.4.peg.1904 or 1203606.4.peg.1905.
- (S)-2-Acetolactate <=> 2-Oxo-3-hydroxyisovalerate in the cytosol. (S)-2-Acetolactate isomerase, encoded by g.31101.CDS.1714.
- (R)-2,3-Dihydroxy-3-methylbutanoate + NADP+ <=> 2-Oxo-3-hydroxyisovalerate + H+ + NADPH in the cytosol. ketol-acid reductoisomerase (2,3-dihydroxy-3-methylbutanoate), encoded by 1203606.4.peg.1903.
- 2-methylacetoacetyl-CoA(4-) + CoA => Acetyl-CoA + Propanoyl-CoA in the cytosol. 2-Methylacetyl-CoA thiolase (EC 2.3.1.16, 2.3.1.9), encoded by g.31101.CDS.392.